P1_G3 (Mvgnu/glyclact): Glycerophospholipid metabolism
Organism: an organism or community that the file does not name
158 reactions and 29 genes.
The model file names no subsystems; reactions are grouped by the subsystem or pathway that their identifiers have in BiGG, VMH, KEGG or MetaCyc, so a group may be only a fragment of its pathway.

1. 2 acyl acyl carrier protein glycerophospho glycerol acyltransferase  n C160
   2-Acyl-sn-glycero-3-phosphoglycerol (n-C16:1) + Cis-hexadec-9-enoyl-[acyl-carrier protein] (n-C16:1) => Acyl carrier protein + Phosphatidylglycerol (dihexadec-9-enoyl, n-C16:1)  (cytosol)
   Genes: IHANNKHC_00981

2. 2 acyl acyl carrier protein glycerophospho glycerol acyltransferase  n C160
   2-Acyl-sn-glycero-3-phosphoethanolamine (n-C16:1) + Cis-hexadec-9-enoyl-[acyl-carrier protein] (n-C16:1) => Acyl carrier protein + Phosphatidylethanolamine (dihexadec-9enoyl, n-C16:1)  (cytosol)
   Genes: IHANNKHC_00981

3. 2-acyl-glycerophospho-ethanolamine acyltransferase (n-C14:0)
   2-Acyl-sn-glycero-3-phosphoethanolamine (n-C14:0) + ATP + Tetradecanoate (n-C14:0) => AMP + Phosphatidylethanolamine (ditetradecanoyl, n-C14:0) + Diphosphate  (cytosol)
   Genes: IHANNKHC_00793 or IHANNKHC_04356

4. 2-acyl-glycerophospho-ethanolamine acyltransferase (n-C16:0), EC 2.3.1.40
   2-Acyl-sn-glycero-3-phosphoethanolamine (n-C16:0) + ATP + Hexadecanoate (n-C16:0) => AMP + Phosphatidylethanolamine (dihexadecanoyl, n-C16:0) + Diphosphate  (cytosol)
   Genes: IHANNKHC_00793 or IHANNKHC_04356

5. 2-acyl-glycerophospho-ethanolamine acyltransferase (n-C18:0), EC 2.3.1.40
   2-Acyl-sn-glycero-3-phosphoethanolamine (n-C18:0) + ATP + Octadecanoate (n-C18:0) => AMP + Phosphatidylethanolamine (dioctadecanoyl, n-C18:0) + Diphosphate  (cytosol)
   Genes: IHANNKHC_00793 or IHANNKHC_04356

6. 2-acyl-glycerophospho-ethanolamine acyltransferase (n-C18:1)
   2-Acyl-sn-glycero-3-phosphoethanolamine (n-C18:1) + ATP + Octadecenoate (n-C18:1) => AMP + Phosphatidylethanolamine (dioctadec-11-enoyl, n-C18:1) + Diphosphate  (cytosol)
   Genes: IHANNKHC_00793 or IHANNKHC_04356

7. 2-acyl-glycerophospho-glycerol acyltransferase (n-C14:0)
   2-Acyl-sn-glycero-3-phosphoglycerol (n-C14:0) + ATP + Tetradecanoate (n-C14:0) => AMP + Phosphatidylglycerol (ditetradecanoyl, n-C14:0) + Diphosphate  (cytosol)
   Genes: IHANNKHC_00793 or IHANNKHC_04356

8. 2-acyl-glycerophospho-glycerol acyltransferase (n-C16:0)
   2-Acyl-sn-glycero-3-phosphoglycerol (n-C16:0) + ATP + Hexadecanoate (n-C16:0) => AMP + Phosphatidylglycerol (dihexadecanoyl, n-C16:0) + Diphosphate  (cytosol)
   Genes: IHANNKHC_00793 or IHANNKHC_04356

9. Cardiolipin synthase (n-C16:0)
   2 Phosphatidylglycerol (dihexadecanoyl, n-C16:0) <=> Cardiolipin (tetrahexadecanoyl, n-C16:0) + Glycerol  (cytosol)
   Genes: IHANNKHC_03395

10. CLS
   CDP-1,2-dihexadecanoylglycerol + Phosphatidylglycerol (dihexadecanoyl, n-C16:0) <=> Cardiolipin (tetrahexadecanoyl, n-C16:0) + CMP + H+  (cytosol)

11. 2-acyl-glycerophospho-glycerol acyltransferase (n-C18:0)
   2-Acyl-sn-glycero-3-phosphoglycerol (n-C18:0) + ATP + Octadecanoate (n-C18:0) => AMP + Phosphatidylglycerol (dioctadecanoyl, n-C18:0) + Diphosphate  (cytosol)
   Genes: IHANNKHC_00793 or IHANNKHC_04356

12. 2-acyl-glycerophospho-glycerol acyltransferase (n-C18:1)
   2-Acyl-sn-glycero-3-phosphoglycerol (n-C18:1) + ATP + Octadecenoate (n-C18:1) => AMP + Phosphatidylglycerol (dioctadec-11-enoyl, n-C18:1) + Diphosphate  (cytosol)
   Genes: IHANNKHC_00793 or IHANNKHC_04356

13. Acyl-(acyl carrier protein):phosphate acyltransferase (C12:0)
   Dodecanoyl-ACP (n-C12:0ACP) + H+ + Phosphate => Acyl carrier protein + Dodecanoly-phosphate (n-C12:0)  (cytosol)
   Genes: IHANNKHC_02775 and IHANNKHC_02779

14. Acyl-phosphate:glycerol-3-phosphate acyltransferase (C12:0)
   Dodecanoly-phosphate (n-C12:0) + Glycerol 3-phosphate => 1-dodecanoyl-sn-glycerol 3-phosphate + H+ + Phosphate  (cytosol)
   Genes: IHANNKHC_01409

15. 1-tetradecanoyl-sn-glycerol 3-phosphate O-acyltransferase (n-C12:0), EC 2.3.1.51
   1-dodecanoyl-sn-glycerol 3-phosphate + Dodecanoyl-ACP (n-C12:0ACP) => Acyl carrier protein + 1,2-didodecanoyl-sn-glycerol 3-phosphate  (cytosol)
   Genes: IHANNKHC_04356 or IHANNKHC_04822

16. CDP-diacylglycerol synthetase (n-C12:0), EC 2.7.7.41
   CTP + H+ + 1,2-didodecanoyl-sn-glycerol 3-phosphate => CDP-1,2-didodecanoylglycerol + Diphosphate  (cytosol)
   Genes: IHANNKHC_01015 or IHANNKHC_04357

17. CDP-Diacylglycerol pyrophostatase (n-C12:0), EC 3.6.1.26
   CDP-1,2-didodecanoylglycerol + H2O => CMP + 2 H+ + 1,2-didodecanoyl-sn-glycerol 3-phosphate  (cytosol)
   Genes: IHANNKHC_02433

18. Phosphatidate phosphatase (n-C12:0)
   H2O + 1,2-didodecanoyl-sn-glycerol 3-phosphate => 1,2-Diacyl-sn-glycerol (didodecanoyl, n-C12:0) + Phosphate  (cytosol)
   Genes: IHANNKHC_03466

19. Diacylglycerol kinase (n-C12:0)
   1,2-Diacyl-sn-glycerol (didodecanoyl, n-C12:0) + ATP => ADP + H+ + 1,2-didodecanoyl-sn-glycerol 3-phosphate  (cytosol)
   Genes: IHANNKHC_04331

20. Phosphatidylglycerol synthase (n-C12:0), EC 2.7.8.5
   CDP-1,2-didodecanoylglycerol + Glycerol 3-phosphate => CMP + H+ + Phosphatidylglycerophosphate (didodecanoyl, n-C12:0)  (cytosol)
   Genes: IHANNKHC_04707

21. Phosphatidylglycerol phosphate phosphatase (n-C14:0), EC 3.1.3.27
   H2O + Phosphatidylglycerophosphate (didodecanoyl, n-C12:0) => Phosphatidylglycerol (didodecanoyl, n-C12:0) + Phosphate  (cytosol)
   Genes: IHANNKHC_00376 or IHANNKHC_03466

22. Phosphatidylserine syntase (n-C12:0), EC 2.7.8.8
   CDP-1,2-didodecanoylglycerol + L-Serine => CMP + H+ + Phosphatidylserine (didodecanoyl, n-C12:0)  (cytosol)
   Genes: IHANNKHC_02858

23. Phosphatidylserine decarboxylase (n-C12:0), EC 4.1.1.65
   H+ + Phosphatidylserine (didodecanoyl, n-C12:0) => CO2 + Phosphatidylethanolamine (didodecanoyl, n-C12:0)  (cytosol)
   Genes: IHANNKHC_01542

24. Acylphosphatase (C12:0)
   Dodecanoly-phosphate (n-C12:0) + H2O => Dodecanoate (n-C12:0) + 2 H+ + Phosphate  (cytosol)
   Genes: IHANNKHC_02735

25. 2-acyl-glycerophospho-ethanolamine acyltransferase (n-C12:0)
   2-Acyl-sn-glycero-3-phosphoethanolamine (n-C12:0) + ATP + Dodecanoate (n-C12:0) => AMP + Phosphatidylethanolamine (didodecanoyl, n-C12:0) + Diphosphate  (cytosol)
   Genes: IHANNKHC_00793 or IHANNKHC_04356

26. 2-acyl-glycerophospho-glycerol acyltransferase (n-C12:0)
   2-Acyl-sn-glycero-3-phosphoglycerol (n-C12:0) + ATP + Dodecanoate (n-C12:0) => AMP + Phosphatidylglycerol (didodecanoyl, n-C12:0) + Diphosphate  (cytosol)
   Genes: IHANNKHC_00793 or IHANNKHC_04356

27. Acyl-(acyl carrier protein):phosphate acyltransferase (C14:1)
   H+ + Phosphate + Cis-tetradec-7-enoyl-[acyl-carrier protein] (n-C14:1) => Acyl carrier protein + Tetradecanoyl-phosphate (n-C14:1)  (cytosol)
   Genes: IHANNKHC_02775 and IHANNKHC_02779

28. Acyl-phosphate:glycerol-3-phosphate acyltransferase (C14:1)
   Glycerol 3-phosphate + Tetradecanoyl-phosphate (n-C14:1) => 1-tetradec-7-enoyl-sn-glycerol 3-phosphate + H+ + Phosphate  (cytosol)
   Genes: IHANNKHC_01409

29. 1-tetradec-7-enoyl-sn-glycerol 3-phosphate O-acyltransferase (n-C14:1), EC 2.3.1.51
   1-tetradec-7-enoyl-sn-glycerol 3-phosphate + Cis-tetradec-7-enoyl-[acyl-carrier protein] (n-C14:1) => Acyl carrier protein + 1,2-ditetradec-7-enoyl-sn-glycerol 3-phosphate  (cytosol)
   Genes: IHANNKHC_04356 or IHANNKHC_04822

30. CDP-diacylglycerol synthetase (n-C14:1), EC 2.7.7.41
   CTP + H+ + 1,2-ditetradec-7-enoyl-sn-glycerol 3-phosphate => CDP-1,2-ditetradec-7-enoylglycerol + Diphosphate  (cytosol)
   Genes: IHANNKHC_01015 or IHANNKHC_04357

31. CDP-Diacylglycerol pyrophostatase (n-C14:1), EC 3.6.1.26
   CDP-1,2-ditetradec-7-enoylglycerol + H2O => CMP + 2 H+ + 1,2-ditetradec-7-enoyl-sn-glycerol 3-phosphate  (cytosol)
   Genes: IHANNKHC_02433

32. Phosphatidate phosphatase (n-C14:1)
   H2O + 1,2-ditetradec-7-enoyl-sn-glycerol 3-phosphate => 1,2-Diacyl-sn-glycerol (ditetradec-7-enoyl, n-C14:1) + Phosphate  (cytosol)
   Genes: IHANNKHC_03466

33. Diacylglycerol kinase (n-C14:1)
   1,2-Diacyl-sn-glycerol (ditetradec-7-enoyl, n-C14:1) + ATP => ADP + H+ + 1,2-ditetradec-7-enoyl-sn-glycerol 3-phosphate  (cytosol)
   Genes: IHANNKHC_04331

34. Phosphatidylglycerol synthase (n-C14:1)
   CDP-1,2-ditetradec-7-enoylglycerol + Glycerol 3-phosphate => CMP + H+ + Phosphatidylglycerophosphate (ditetradec-7-enoyl, n-C14:1)  (cytosol)
   Genes: IHANNKHC_04707

35. Phosphatidylglycerol phosphate phosphatase (n-C14:1)
   H2O + Phosphatidylglycerophosphate (ditetradec-7-enoyl, n-C14:1) => Phosphatidylglycerol (ditetradec-7-enoyl, n-C14:1) + Phosphate  (cytosol)
   Genes: IHANNKHC_00376 or IHANNKHC_03466

36. Phosphatidylserine syntase (n-C14:1)
   CDP-1,2-ditetradec-7-enoylglycerol + L-Serine => CMP + H+ + Phosphatidylserine (ditetradec-7-enoyl, n-C14:1)  (cytosol)
   Genes: IHANNKHC_02858

37. Phosphatidylserine decarboxylase (n-C14:1)
   H+ + Phosphatidylserine (ditetradec-7-enoyl, n-C14:1) => CO2 + Phosphatidylethanolamine (ditetradec-7-enoyl, n-C14:1)  (cytosol)
   Genes: IHANNKHC_01542

38. Acylphosphatase (C14:1)
   H2O + Tetradecanoyl-phosphate (n-C14:1) => 2 H+ + Phosphate + Tetradecenoate (n-C14:1)  (cytosol)
   Genes: IHANNKHC_02735

39. 2-acyl-glycerophospho-ethanolamine acyltransferase (n-C14:1)
   2-Acyl-sn-glycero-3-phosphoethanolamine (n-C14:1) + ATP + Tetradecenoate (n-C14:1) => AMP + Phosphatidylethanolamine (ditetradec-7-enoyl, n-C14:1) + Diphosphate  (cytosol)
   Genes: IHANNKHC_00793 or IHANNKHC_04356

40. 2-acyl-glycerophospho-glycerol acyltransferase (n-C14:1)
   2-Acyl-sn-glycero-3-phosphoglycerol (n-C14:1) + ATP + Tetradecenoate (n-C14:1) => AMP + Phosphatidylglycerol (ditetradec-7-enoyl, n-C14:1) + Diphosphate  (cytosol)
   Genes: IHANNKHC_00793 or IHANNKHC_04356

41. Acyl-(acyl carrier protein):phosphate acyltransferase (C16:1)
   H+ + Cis-hexadec-9-enoyl-[acyl-carrier protein] (n-C16:1) + Phosphate => Acyl carrier protein + Hexadecanoyl-phosphate (n-C16:1)  (cytosol)
   Genes: IHANNKHC_02775 and IHANNKHC_02779

42. Acyl-phosphate:glycerol-3-phosphate acyltransferase (C16:1)
   Glycerol 3-phosphate + Hexadecanoyl-phosphate (n-C16:1) => 1-hexadec-9-enoyl-sn-glycerol 3-phosphate + H+ + Phosphate  (cytosol)
   Genes: IHANNKHC_01409

43. 1-hexadec-7-enoyl-sn-glycerol 3-phosphate O-acyltransferase (n-C16:1), EC 2.3.1.51
   1-hexadec-9-enoyl-sn-glycerol 3-phosphate + Cis-hexadec-9-enoyl-[acyl-carrier protein] (n-C16:1) => Acyl carrier protein + 1,2-dihexadec-9-enoyl-sn-glycerol 3-phosphate  (cytosol)
   Genes: IHANNKHC_04356 or IHANNKHC_04822

44. CDP-diacylglycerol synthetase (n-C16:1), EC 2.7.7.41
   CTP + H+ + 1,2-dihexadec-9-enoyl-sn-glycerol 3-phosphate => CDP-1,2-dihexadec-9-enoylglycerol + Diphosphate  (cytosol)
   Genes: IHANNKHC_01015 or IHANNKHC_04357

45. CDP-Diacylglycerol pyrophostatase (n-C16:1), EC 3.6.1.26
   CDP-1,2-dihexadec-9-enoylglycerol + H2O => CMP + 2 H+ + 1,2-dihexadec-9-enoyl-sn-glycerol 3-phosphate  (cytosol)
   Genes: IHANNKHC_02433

46. Phosphatidate phosphatase (n-C16:1)
   H2O + 1,2-dihexadec-9-enoyl-sn-glycerol 3-phosphate => 1,2-Diacyl-sn-glycerol (dihexadec-9-enoyl, n-C16:1) + Phosphate  (cytosol)
   Genes: IHANNKHC_03466

47. Diacylglycerol kinase (n-C16:1)
   1,2-Diacyl-sn-glycerol (dihexadec-9-enoyl, n-C16:1) + ATP => ADP + H+ + 1,2-dihexadec-9-enoyl-sn-glycerol 3-phosphate  (cytosol)
   Genes: IHANNKHC_04331

48. Phosphatidylglycerol synthase (n-C16:1), EC 2.7.8.5
   CDP-1,2-dihexadec-9-enoylglycerol + Glycerol 3-phosphate => CMP + H+ + Phosphatidylglycerophosphate (dihexadec-9-enoyl, n-C16:1)  (cytosol)
   Genes: IHANNKHC_04707

49. Phosphatidylglycerol phosphate phosphatase (n-C16:1), EC 3.1.3.27
   H2O + Phosphatidylglycerophosphate (dihexadec-9-enoyl, n-C16:1) => Phosphatidylglycerol (dihexadec-9-enoyl, n-C16:1) + Phosphate  (cytosol)
   Genes: IHANNKHC_00376 or IHANNKHC_03466

50. Phosphatidylserine syntase (n-C16:1), EC 2.7.8.8
   CDP-1,2-dihexadec-9-enoylglycerol + L-Serine => CMP + H+ + Phosphatidylserine (dihexadec-9-enoyl, n-C16:1)  (cytosol)
   Genes: IHANNKHC_02858

51. Phosphatidylserine decarboxylase (n-C16:1), EC 4.1.1.65
   H+ + Phosphatidylserine (dihexadec-9-enoyl, n-C16:1) => CO2 + Phosphatidylethanolamine (dihexadec-9enoyl, n-C16:1)  (cytosol)
   Genes: IHANNKHC_01542

52. Acylphosphatase (C16:1)
   H2O + Hexadecanoyl-phosphate (n-C16:1) => 2 H+ + Hexadecenoate (n-C16:1) + Phosphate  (cytosol)
   Genes: IHANNKHC_02735

53. 2-acyl-glycerophospho-ethanolamine acyltransferase (n-C16:1)
   2-Acyl-sn-glycero-3-phosphoethanolamine (n-C16:1) + ATP + Hexadecenoate (n-C16:1) => AMP + Phosphatidylethanolamine (dihexadec-9enoyl, n-C16:1) + Diphosphate  (cytosol)
   Genes: IHANNKHC_00793 or IHANNKHC_04356

54. 2-acyl-glycerophospho-glycerol acyltransferase (n-C16:1)
   2-Acyl-sn-glycero-3-phosphoglycerol (n-C16:1) + ATP + Hexadecenoate (n-C16:1) => AMP + Phosphatidylglycerol (dihexadec-9-enoyl, n-C16:1) + Diphosphate  (cytosol)
   Genes: IHANNKHC_00793 or IHANNKHC_04356

55. Aldose reductase (acetol)
   Acetol cytosol + H+ + NADH => (R)-Propane-1,2-diol + NAD+  (cytosol)
   Genes: IHANNKHC_01997

56. Glycerol 3 phosphate dehydrogenase  NAD, EC 1.1.1.8, 1.1.1.94
   Dihydroxyacetone phosphate + H+ + NADH <=> Glycerol 3-phosphate + NAD+  (cytosol)
   Genes: IHANNKHC_03206

57. Glycerol-3-phosphate acyltransferase (C12:0), EC 2.3.1.15
   Dodecanoyl-ACP (n-C12:0ACP) + Glycerol 3-phosphate => 1-dodecanoyl-sn-glycerol 3-phosphate + Acyl carrier protein  (cytosol)
   Genes: IHANNKHC_04332 or (IHANNKHC_02779 and IHANNKHC_04332)

58. Glycerol-3-phosphate acyltransferase (C14:1), EC 2.3.1.15
   Glycerol 3-phosphate + Cis-tetradec-7-enoyl-[acyl-carrier protein] (n-C14:1) => 1-tetradec-7-enoyl-sn-glycerol 3-phosphate + Acyl carrier protein  (cytosol)
   Genes: IHANNKHC_04332 or (IHANNKHC_02779 and IHANNKHC_04332)

59. Glycerol-3-phosphate acyltransferase (C16:1), EC 2.3.1.15
   Glycerol 3-phosphate + Cis-hexadec-9-enoyl-[acyl-carrier protein] (n-C16:1) => 1-hexadec-9-enoyl-sn-glycerol 3-phosphate + Acyl carrier protein  (cytosol)
   Genes: IHANNKHC_04332 or (IHANNKHC_02779 and IHANNKHC_04332)

60. Phosphatidylglycerol synthase (n-C14:0)
   CDP-1,2-ditetradecanoylglycerol + Glycerol 3-phosphate => CMP + H+ + Phosphatidylglycerophosphate (ditetradecanoyl, n-C14:0)  (cytosol)
   Genes: IHANNKHC_04707

61. Phosphatidylglycerol phosphate phosphatase (n-C14:0)
   H2O + Phosphatidylglycerophosphate (ditetradecanoyl, n-C14:0) => Phosphatidylglycerol (ditetradecanoyl, n-C14:0) + Phosphate  (cytosol)
   Genes: IHANNKHC_00376 or IHANNKHC_03466

62. Phosphatidylglycerol synthase (n-C16:0), EC 2.7.8.5
   CDP-1,2-dihexadecanoylglycerol + Glycerol 3-phosphate => CMP + H+ + Phosphatidylglycerophosphate (dihexadecanoyl, n-C16:0)  (cytosol)
   Genes: IHANNKHC_04707

63. Phosphatidylglycerol phosphate phosphatase (n-C16:0), EC 3.1.3.27
   H2O + Phosphatidylglycerophosphate (dihexadecanoyl, n-C16:0) => Phosphatidylglycerol (dihexadecanoyl, n-C16:0) + Phosphate  (cytosol)
   Genes: IHANNKHC_00376 or IHANNKHC_01038 or IHANNKHC_03466

64. Phosphatidylglycerol synthase (n-C18:0), EC 2.7.8.5
   CDP-1,2-dioctadecanoylglycerol + Glycerol 3-phosphate => CMP + H+ + Phosphatidylglycerophosphate (dioctadecanoyl, n-C18:0)  (cytosol)
   Genes: IHANNKHC_04707

65. Phosphatidylglycerol phosphate phosphatase (n-C18:0), EC 3.1.3.27
   H2O + Phosphatidylglycerophosphate (dioctadecanoyl, n-C18:0) => Phosphatidylglycerol (dioctadecanoyl, n-C18:0) + Phosphate  (cytosol)
   Genes: IHANNKHC_00376 or IHANNKHC_03466

66. Phosphatidylglycerol synthase (n-C18:1), EC 2.7.8.5
   CDP-1,2-dioctadec-11-enoylglycerol + Glycerol 3-phosphate => CMP + H+ + Phosphatidylglycerophosphate (dioctadec-11-enoyl, n-C18:1)  (cytosol)
   Genes: IHANNKHC_04707

67. Phosphatidylglycerol phosphate phosphatase (n-C18:1), EC 3.1.3.27
   H2O + Phosphatidylglycerophosphate (dioctadec-11-enoyl, n-C18:1) => Phosphatidylglycerol (dioctadec-11-enoyl, n-C18:1) + Phosphate  (cytosol)
   Genes: IHANNKHC_00376 or IHANNKHC_03466

68. Glycerophosphodiester phosphodiesterase (Glycerophosphocholine), EC 3.1.4.2, 3.1.4.46
   Sn-Glycero-3-phosphocholine + H2O => Choline + Glycerol 3-phosphate + H+  (cytosol)
   Genes: IHANNKHC_00622

69. Glycerophosphodiester phosphodiesterase (Glycerophosphoserine), EC 3.1.4.46
   Glycerophosphoserine + H2O => Glycerol 3-phosphate + H+ + L-Serine  (cytosol)
   Genes: IHANNKHC_00622

70. Glycerophosphodiester phosphodiesterase (Glycerophosphoinositol), EC 3.1.4.44
   Sn-Glycero-3-phospho-1-inositol + H2O => Glycerol 3-phosphate + H+ + Myo-Inositol  (cytosol)
   Genes: IHANNKHC_00622

71. Glycerophosphodiester phosphodiesterase (Glycerophosphoinositol), EC 3.1.4.44
   Sn-Glycero-3-phospho-1-inositol + H2O => Glycerol 3-phosphate + H+ + Myo-Inositol  (periplasm)

72. Lysophospholipase L2 (2-acylglycerophosphotidate, n-C12:0), EC 3.1.1.5
   2-dodecanoyl-sn-glycerol 3-phosphate + H2O => Dodecanoate (n-C12:0) + Glycerol 3-phosphate + 2 H+  (cytosol)
   Genes: IHANNKHC_04243

73. Lysophospholipase L2 (2-acylglycerophosphotidate, n-C14:1), EC 3.1.1.5
   2-tetradec-7-enoyl-sn-glycerol 3-phosphate + H2O => Glycerol 3-phosphate + 2 H+ + Tetradecenoate (n-C14:1)  (cytosol)
   Genes: IHANNKHC_04243

74. Lysophospholipase L2 (2-acylglycerophosphotidate, n-C16:1)
   2-hexadec-9-enoyl-sn-glycerol 3-phosphate + H2O => Glycerol 3-phosphate + 2 H+ + Hexadecenoate (n-C16:1)  (cytosol)
   Genes: IHANNKHC_04243

75. Lysophospholipase L2 (2-acylglycerophosphoethanolamine, n-C12:0)
   2-Acyl-sn-glycero-3-phosphoethanolamine (n-C12:0) + H2O => Dodecanoate (n-C12:0) + Sn-Glycero-3-phosphoethanolamine + H+  (cytosol)
   Genes: IHANNKHC_04243

76. Glycerophosphodiester phosphodiesterase (Glycerophosphoethanolamine), EC 3.1.4.2, 3.1.4.46
   Sn-Glycero-3-phosphoethanolamine + H2O => Ethanolamine + Glycerol 3-phosphate + H+  (cytosol)
   Genes: IHANNKHC_00622

77. Lysophospholipase L2 (2-acylglycerophosphoethanolamine, n-C14:1)
   2-Acyl-sn-glycero-3-phosphoethanolamine (n-C14:1) + H2O => Sn-Glycero-3-phosphoethanolamine + H+ + Tetradecenoate (n-C14:1)  (cytosol)
   Genes: IHANNKHC_04243

78. Lysophospholipase L2 (2-acylglycerophosphoethanolamine, n-C16:1)
   2-Acyl-sn-glycero-3-phosphoethanolamine (n-C16:1) + H2O => Sn-Glycero-3-phosphoethanolamine + H+ + Hexadecenoate (n-C16:1)  (cytosol)
   Genes: IHANNKHC_04243

79. Lysophospholipase L2 (2-acylglycerophosphoglycerol, n-C12:0)
   2-Acyl-sn-glycero-3-phosphoglycerol (n-C12:0) + H2O => Dodecanoate (n-C12:0) + Glycerophosphoglycerol + H+  (cytosol)
   Genes: IHANNKHC_04243

80. Glycerophosphodiester phosphodiesterase (Glycerophosphoglycerol), EC 3.1.4.46
   Glycerophosphoglycerol + H2O => Glycerol 3-phosphate + Glycerol + H+  (cytosol)
   Genes: IHANNKHC_00622

81. Lysophospholipase L2 (2-acylglycerophosphoglycerol, n-C14:1)
   2-Acyl-sn-glycero-3-phosphoglycerol (n-C14:1) + H2O => Glycerophosphoglycerol + H+ + Tetradecenoate (n-C14:1)  (cytosol)
   Genes: IHANNKHC_04243

82. Lysophospholipase L2 (2-acylglycerophosphoglycerol, n-C16:1)
   2-Acyl-sn-glycero-3-phosphoglycerol (n-C16:1) + H2O => Glycerophosphoglycerol + H+ + Hexadecenoate (n-C16:1)  (cytosol)
   Genes: IHANNKHC_04243

83. Phosphatidylglycerol phosphate phosphatase (periplasm, n-C14:0), EC 3.1.3.27
   H2O + Phosphatidylglycerophosphate (didodecanoyl, n-C12:0) => Phosphatidylglycerol (didodecanoyl, n-C12:0) + Phosphate  (periplasm)
   Genes: IHANNKHC_00376 or IHANNKHC_03466

84. Cardiolipin synthase (periplasmic, n-C12:0)
   2 Phosphatidylglycerol (didodecanoyl, n-C12:0) <=> Cardiolipin (tetradodecanoyl, n-C12:0) + Glycerol  (periplasm)
   Genes: IHANNKHC_03617 or IHANNKHC_04780

85. Cardiolipin hydrolase (periplasm, n-C12:0)
   Cardiolipin (tetradodecanoyl, n-C12:0) + H2O => H+ + 1,2-didodecanoyl-sn-glycerol 3-phosphate + Phosphatidylglycerol (didodecanoyl, n-C12:0)  (periplasm)

86. Phospholipase A1 (phosphatidate, n-C12:0) (periplasm), EC 3.1.1.32
   H2O + 1,2-didodecanoyl-sn-glycerol 3-phosphate => 2-dodecanoyl-sn-glycerol 3-phosphate + Dodecanoate (n-C12:0)  (periplasm)
   Genes: IHANNKHC_04246

87. Phospholipase A2 (phosphatidate, n-C12:0) (periplasm), EC 3.1.1.4
   H2O + 1,2-didodecanoyl-sn-glycerol 3-phosphate => 1-dodecanoyl-sn-glycerol 3-phosphate + Dodecanoate (n-C12:0) + H+  (periplasm)
   Genes: IHANNKHC_04246

88. Lysophospholipase L1 (2-acylglycerophosphotidate, n-C12:0) (periplasm), EC 3.1.1.5
   1-dodecanoyl-sn-glycerol 3-phosphate + H2O => Dodecanoate (n-C12:0) + Glycerol 3-phosphate + H+  (periplasm)
   Genes: IHANNKHC_00461

89. Phospholipase A1 (phosphatidylglycerol, n-C12:0) (periplasm)
   H2O + Phosphatidylglycerol (didodecanoyl, n-C12:0) => 2-Acyl-sn-glycero-3-phosphoglycerol (n-C12:0) + Dodecanoate (n-C12:0) + H+  (periplasm)
   Genes: IHANNKHC_04246

90. Phospholipase A2 (phosphatidylglycerol, n-C12:0) (periplasm)
   H2O + Phosphatidylglycerol (didodecanoyl, n-C12:0) => 1-Acyl-sn-glycero-3-phosphoglycerol (n-C12:0) + Dodecanoate (n-C12:0) + H+  (periplasm)
   Genes: IHANNKHC_04246

91. Lysophospholipase L1 (2-acylglycerophosphoglycerol, n-C12:0) (periplasm)
   1-Acyl-sn-glycero-3-phosphoglycerol (n-C12:0) + H2O => Dodecanoate (n-C12:0) + Glycerophosphoglycerol + H+  (periplasm)
   Genes: IHANNKHC_00461

92. Cardiolipin synthase (periplasmic, n-C14:0)
   2 Phosphatidylglycerol (ditetradecanoyl, n-C14:0) <=> Cardiolipin (tetratetradecanoyl, n-C14:0) + Glycerol  (periplasm)
   Genes: IHANNKHC_03617 or IHANNKHC_04780

93. Cardiolipin hydrolase (periplasm, n-C14:0)
   Cardiolipin (tetratetradecanoyl, n-C14:0) + H2O => H+ + 1,2-ditetradecanoyl-sn-glycerol 3-phosphate + Phosphatidylglycerol (ditetradecanoyl, n-C14:0)  (periplasm)

94. Phosphatidate phosphatase (periplasmic, n-C14:0)
   H2O + 1,2-ditetradecanoyl-sn-glycerol 3-phosphate => 1,2-Diacyl-sn-glycerol (ditetradecanoyl, n-C14:0) + Phosphate  (periplasm)
   Genes: IHANNKHC_03466

95. Phospholipase A1 (phosphatidylglycerol, n-C14:0) (periplasm)
   H2O + Phosphatidylglycerol (ditetradecanoyl, n-C14:0) => 2-Acyl-sn-glycero-3-phosphoglycerol (n-C14:0) + H+ + Tetradecanoate (n-C14:0)  (periplasm)
   Genes: IHANNKHC_04246

96. Cardiolipin synthase (periplasmic, n-C14:1)
   2 Phosphatidylglycerol (ditetradec-7-enoyl, n-C14:1) <=> Cardiolipin (tetratetradec-7-enoyl, n-C14:1) + Glycerol  (periplasm)
   Genes: IHANNKHC_03617 or IHANNKHC_04780

97. Cardiolipin hydrolase (periplasm, n-C14:1)
   Cardiolipin (tetratetradec-7-enoyl, n-C14:1) + H2O => H+ + 1,2-ditetradec-7-enoyl-sn-glycerol 3-phosphate + Phosphatidylglycerol (ditetradec-7-enoyl, n-C14:1)  (periplasm)

98. Phospholipase A1 (phosphatidate, n-C14:1) (periplasm), EC 3.1.1.32
   H2O + 1,2-ditetradec-7-enoyl-sn-glycerol 3-phosphate => 2-tetradec-7-enoyl-sn-glycerol 3-phosphate + Tetradecenoate (n-C14:1)  (periplasm)
   Genes: IHANNKHC_04246

99. Phospholipase A2 (phosphatidate, n-C14:1) (periplasm), EC 3.1.1.4
   H2O + 1,2-ditetradec-7-enoyl-sn-glycerol 3-phosphate => 1-tetradec-7-enoyl-sn-glycerol 3-phosphate + H+ + Tetradecenoate (n-C14:1)  (periplasm)
   Genes: IHANNKHC_04246

100. Lysophospholipase L1 (2-acylglycerophosphotidate, n-C14:1) (periplasm), EC 3.1.1.5
   1-tetradec-7-enoyl-sn-glycerol 3-phosphate + H2O => Glycerol 3-phosphate + H+ + Tetradecenoate (n-C14:1)  (periplasm)
   Genes: IHANNKHC_00461

101. Phospholipase A1 (phosphatidylglycerol, n-C14:1) (periplasm)
   H2O + Phosphatidylglycerol (ditetradec-7-enoyl, n-C14:1) => 2-Acyl-sn-glycero-3-phosphoglycerol (n-C14:1) + H+ + Tetradecenoate (n-C14:1)  (periplasm)
   Genes: IHANNKHC_04246

102. Phospholipase A2 (phosphatidylglycerol, n-C14:1) (periplasm)
   H2O + Phosphatidylglycerol (ditetradec-7-enoyl, n-C14:1) => 1-Acyl-sn-glycero-3-phosphoglycerol (n-C14:1) + H+ + Tetradecenoate (n-C14:1)  (periplasm)
   Genes: IHANNKHC_04246

103. Lysophospholipase L1 (2-acylglycerophosphoglycerol, n-C14:1) (periplasm)
   1-Acyl-sn-glycero-3-phosphoglycerol (n-C14:1) + H2O => Glycerophosphoglycerol + H+ + Tetradecenoate (n-C14:1)  (periplasm)
   Genes: IHANNKHC_00461

104. Cardiolipin synthase (periplasmic, n-C16:0)
   2 Phosphatidylglycerol (dihexadecanoyl, n-C16:0) <=> Cardiolipin (tetrahexadecanoyl, n-C16:0) + Glycerol  (periplasm)
   Genes: IHANNKHC_03617 or IHANNKHC_04780

105. Cardiolipin hydrolase (periplasm, n-C16:0)
   Cardiolipin (tetrahexadecanoyl, n-C16:0) + H2O => H+ + 1,2-dihexadecanoyl-sn-glycerol 3-phosphate + Phosphatidylglycerol (dihexadecanoyl, n-C16:0)  (periplasm)

106. Phosphatidate phosphatase (periplasmic, n-C16:0), EC 3.1.3.4
   H2O + 1,2-dihexadecanoyl-sn-glycerol 3-phosphate => 1,2-Diacyl-sn-glycerol (dihexadecanoyl, n-C16:0) + Phosphate  (periplasm)
   Genes: IHANNKHC_03466

107. Phospholipase A1 (phosphatidylglycerol, n-C16:0) (periplasm)
   H2O + Phosphatidylglycerol (dihexadecanoyl, n-C16:0) => 2-Acyl-sn-glycero-3-phosphoglycerol (n-C16:0) + H+ + Hexadecanoate (n-C16:0)  (periplasm)
   Genes: IHANNKHC_04246

108. Cardiolipin synthase (periplasmic, n-C16:1)
   2 Phosphatidylglycerol (dihexadec-9-enoyl, n-C16:1) <=> Cardiolipin (tetrahexadec-9-enoyl, n-C16:1) + Glycerol  (periplasm)
   Genes: IHANNKHC_03617 or IHANNKHC_04780

109. Cardiolipin hydrolase (periplasm, n-C16:1)
   Cardiolipin (tetrahexadec-9-enoyl, n-C16:1) + H2O => H+ + 1,2-dihexadec-9-enoyl-sn-glycerol 3-phosphate + Phosphatidylglycerol (dihexadec-9-enoyl, n-C16:1)  (periplasm)

110. Phospholipase A1 (phosphatidate, n-C16:1) (periplasm)
   H2O + 1,2-dihexadec-9-enoyl-sn-glycerol 3-phosphate => 2-hexadec-9-enoyl-sn-glycerol 3-phosphate + Hexadecenoate (n-C16:1)  (periplasm)
   Genes: IHANNKHC_04246

111. Phospholipase A2 (phosphatidate, n-C16:1) (periplasm)
   H2O + 1,2-dihexadec-9-enoyl-sn-glycerol 3-phosphate => 1-hexadec-9-enoyl-sn-glycerol 3-phosphate + H+ + Hexadecenoate (n-C16:1)  (periplasm)
   Genes: IHANNKHC_04246

112. Lysophospholipase L1 (2-acylglycerophosphotidate, n-C16:1) (periplasm)
   1-hexadec-9-enoyl-sn-glycerol 3-phosphate + H2O => Glycerol 3-phosphate + H+ + Hexadecenoate (n-C16:1)  (periplasm)
   Genes: IHANNKHC_00461

113. Phospholipase A1 (phosphatidylglycerol, n-C16:1) (periplasm)
   H2O + Phosphatidylglycerol (dihexadec-9-enoyl, n-C16:1) => 2-Acyl-sn-glycero-3-phosphoglycerol (n-C16:1) + H+ + Hexadecenoate (n-C16:1)  (periplasm)
   Genes: IHANNKHC_04246

114. Phospholipase A2 (phosphatidylglycerol, n-C16:1) (periplasm)
   H2O + Phosphatidylglycerol (dihexadec-9-enoyl, n-C16:1) => 1-Acyl-sn-glycero-3-phosphoglycerol (n-C16:1) + H+ + Hexadecenoate (n-C16:1)  (periplasm)
   Genes: IHANNKHC_04246

115. Lysophospholipase L1 (2-acylglycerophosphoglycerol, n-C16:1) (periplasm)
   1-Acyl-sn-glycero-3-phosphoglycerol (n-C16:1) + H2O => Glycerophosphoglycerol + H+ + Hexadecenoate (n-C16:1)  (periplasm)
   Genes: IHANNKHC_00461

116. Cardiolipin synthase (periplasmic, n-C18:0)
   2 Phosphatidylglycerol (dioctadecanoyl, n-C18:0) <=> Cardiolipin (tetraoctadecanoyl, n-C18:0) + Glycerol  (periplasm)
   Genes: IHANNKHC_03617 or IHANNKHC_04780

117. Cardiolipin hydrolase (periplasm, n-C18:0)
   Cardiolipin (tetraoctadecanoyl, n-C18:0) + H2O => H+ + 1,2-dioctadecanoyl-sn-glycerol 3-phosphate + Phosphatidylglycerol (dioctadecanoyl, n-C18:0)  (periplasm)

118. Phosphatidate phosphatase (periplasmic, n-C18:0)
   H2O + 1,2-dioctadecanoyl-sn-glycerol 3-phosphate => 1,2-Diacyl-sn-glycerol (dioctadecanoyl, n-C18:0) + Phosphate  (periplasm)
   Genes: IHANNKHC_03466

119. Phospholipase A1 (phosphatidylglycerol, n-C18:0) (periplasm)
   H2O + Phosphatidylglycerol (dioctadecanoyl, n-C18:0) => 2-Acyl-sn-glycero-3-phosphoglycerol (n-C18:0) + H+ + Octadecanoate (n-C18:0)  (periplasm)
   Genes: IHANNKHC_04246

120. Cardiolipin synthase (periplasmic, n-C18:1)
   2 Phosphatidylglycerol (dioctadec-11-enoyl, n-C18:1) <=> Cardiolipin (tetraoctadec-11-enoyl, n-C18:1) + Glycerol  (periplasm)
   Genes: IHANNKHC_03617 or IHANNKHC_04780

121. Cardiolipin hydrolase (periplasm, n-C18:1)
   Cardiolipin (tetraoctadec-11-enoyl, n-C18:1) + H2O => H+ + 1,2-dioctadec-11-enoyl-sn-glycerol 3-phosphate + Phosphatidylglycerol (dioctadec-11-enoyl, n-C18:1)  (periplasm)

122. Phosphatidate phosphatase (periplasmic, n-C18:1)
   H2O + 1,2-dioctadec-11-enoyl-sn-glycerol 3-phosphate => 1,2-Diacyl-sn-glycerol (dioctadec-11-enoyl, n-C18:1) + Phosphate  (periplasm)
   Genes: IHANNKHC_03466

123. Phospholipase A1 (phosphatidylglycerol, n-C18:1) (periplasm)
   H2O + Phosphatidylglycerol (dioctadec-11-enoyl, n-C18:1) => 2-Acyl-sn-glycero-3-phosphoglycerol (n-C18:1) + H+ + Octadecenoate (n-C18:1)  (periplasm)
   Genes: IHANNKHC_04246

124. Phosphatidylglycerol phosphate phosphatase (periplasm, n-C14:0)
   H2O + Phosphatidylglycerophosphate (ditetradecanoyl, n-C14:0) => Phosphatidylglycerol (ditetradecanoyl, n-C14:0) + Phosphate  (periplasm)
   Genes: IHANNKHC_00376 or IHANNKHC_03466

125. Phosphatidylglycerol phosphate phosphatase (periplasm, n-C14:1)
   H2O + Phosphatidylglycerophosphate (ditetradec-7-enoyl, n-C14:1) => Phosphatidylglycerol (ditetradec-7-enoyl, n-C14:1) + Phosphate  (periplasm)
   Genes: IHANNKHC_00376 or IHANNKHC_03466

126. Phosphatidylglycerol phosphate phosphatase (periplasm, n-C16:0), EC 3.1.3.27
   H2O + Phosphatidylglycerophosphate (dihexadecanoyl, n-C16:0) => Phosphatidylglycerol (dihexadecanoyl, n-C16:0) + Phosphate  (periplasm)
   Genes: IHANNKHC_00376 or IHANNKHC_03466

127. Phosphatidylglycerol phosphate phosphatase (periplasm, n-C16:1), EC 3.1.3.27
   H2O + Phosphatidylglycerophosphate (dihexadec-9-enoyl, n-C16:1) => Phosphatidylglycerol (dihexadec-9-enoyl, n-C16:1) + Phosphate  (periplasm)
   Genes: IHANNKHC_00376 or IHANNKHC_03466

128. Phosphatidylglycerol phosphate phosphatase (periplasm, n-C18:0), EC 3.1.3.27
   H2O + Phosphatidylglycerophosphate (dioctadecanoyl, n-C18:0) => Phosphatidylglycerol (dioctadecanoyl, n-C18:0) + Phosphate  (periplasm)
   Genes: IHANNKHC_00376 or IHANNKHC_03466

129. Phosphatidylglycerol phosphate phosphatase (periplasm, n-C18:1), EC 3.1.3.27
   H2O + Phosphatidylglycerophosphate (dioctadec-11-enoyl, n-C18:1) => Phosphatidylglycerol (dioctadec-11-enoyl, n-C18:1) + Phosphate  (periplasm)
   Genes: IHANNKHC_00376 or IHANNKHC_03466

130. Phospholipase A1 (phosphatidylethanolamine, n-C12:0) (periplasm)
   H2O + Phosphatidylethanolamine (didodecanoyl, n-C12:0) => 2-Acyl-sn-glycero-3-phosphoethanolamine (n-C12:0) + Dodecanoate (n-C12:0) + H+  (periplasm)
   Genes: IHANNKHC_04246

131. Phospholipase A1 (phosphatidylethanolamine, n-C14:0) (periplasm)
   H2O + Phosphatidylethanolamine (ditetradecanoyl, n-C14:0) => 2-Acyl-sn-glycero-3-phosphoethanolamine (n-C14:0) + H+ + Tetradecanoate (n-C14:0)  (periplasm)
   Genes: IHANNKHC_04246

132. Phospholipase A1 (phosphatidylethanolamine, n-C14:1) (periplasm)
   H2O + Phosphatidylethanolamine (ditetradec-7-enoyl, n-C14:1) => 2-Acyl-sn-glycero-3-phosphoethanolamine (n-C14:1) + H+ + Tetradecenoate (n-C14:1)  (periplasm)
   Genes: IHANNKHC_04246

133. Phospholipase A1 (phosphatidylethanolamine, n-C16:0) (periplasm), EC 3.1.1.32
   H2O + Phosphatidylethanolamine (dihexadecanoyl, n-C16:0) => 2-Acyl-sn-glycero-3-phosphoethanolamine (n-C16:0) + H+ + Hexadecanoate (n-C16:0)  (periplasm)
   Genes: IHANNKHC_04246

134. Phospholipase A1 (phosphatidylethanolamine, n-C16:1) (periplasm)
   H2O + Phosphatidylethanolamine (dihexadec-9enoyl, n-C16:1) => 2-Acyl-sn-glycero-3-phosphoethanolamine (n-C16:1) + H+ + Hexadecenoate (n-C16:1)  (periplasm)
   Genes: IHANNKHC_04246

135. Phospholipase A1 (phosphatidylethanolamine, n-C18:0) (periplasm), EC 3.1.1.32
   H2O + Phosphatidylethanolamine (dioctadecanoyl, n-C18:0) => 2-Acyl-sn-glycero-3-phosphoethanolamine (n-C18:0) + H+ + Octadecanoate (n-C18:0)  (periplasm)
   Genes: IHANNKHC_04246

136. Phospholipase A1 (phosphatidylethanolamine, n-C18:1) (periplasm)
   H2O + Phosphatidylethanolamine (dioctadec-11-enoyl, n-C18:1) => 2-Acyl-sn-glycero-3-phosphoethanolamine (n-C18:1) + H+ + Octadecenoate (n-C18:1)  (periplasm)
   Genes: IHANNKHC_04246

137. Phospholipase A2 (phosphatidylethanolamine, n-C12:0) (periplasm)
   H2O + Phosphatidylethanolamine (didodecanoyl, n-C12:0) => 1-Acyl-sn-glycero-3-phosphoethanolamine (n-C12:0) + Dodecanoate (n-C12:0) + H+  (periplasm)
   Genes: IHANNKHC_04246

138. Lysophospholipase L1 (2-acylglycerophosphoethanolamine, n-C12:0) (periplasm)
   1-Acyl-sn-glycero-3-phosphoethanolamine (n-C12:0) + H2O => Dodecanoate (n-C12:0) + Sn-Glycero-3-phosphoethanolamine + H+  (periplasm)
   Genes: IHANNKHC_00461

139. Phospholipase A2 (phosphatidylethanolamine, n-C14:1) (periplasm)
   H2O + Phosphatidylethanolamine (ditetradec-7-enoyl, n-C14:1) => 1-Acyl-sn-glycero-3-phosphoethanolamine (n-C14:1) + H+ + Tetradecenoate (n-C14:1)  (periplasm)
   Genes: IHANNKHC_04246

140. Lysophospholipase L1 (2-acylglycerophosphoethanolamine, n-C14:1) (periplasm)
   1-Acyl-sn-glycero-3-phosphoethanolamine (n-C14:1) + H2O => Sn-Glycero-3-phosphoethanolamine + H+ + Tetradecenoate (n-C14:1)  (periplasm)
   Genes: IHANNKHC_00461

141. Phospholipase A2 (phosphatidylethanolamine, n-C16:1) (periplasm)
   H2O + Phosphatidylethanolamine (dihexadec-9enoyl, n-C16:1) => 1-Acyl-sn-glycero-3-phosphoethanolamine (n-C16:1) + H+ + Hexadecenoate (n-C16:1)  (periplasm)
   Genes: IHANNKHC_04246

142. Lysophospholipase L1 (2-acylglycerophosphoethanolamine, n-C16:1) (periplasm)
   1-Acyl-sn-glycero-3-phosphoethanolamine (n-C16:1) + H2O => Sn-Glycero-3-phosphoethanolamine + H+ + Hexadecenoate (n-C16:1)  (periplasm)
   Genes: IHANNKHC_00461

143. CDP-Diacylglycerol pyrophostatase (n-C14:0), EC 3.6.1.26
   CDP-1,2-ditetradecanoylglycerol + H2O => CMP + 2 H+ + 1,2-ditetradecanoyl-sn-glycerol 3-phosphate  (cytosol)
   Genes: IHANNKHC_02433

144. CDP-diacylglycerol synthetase (n-C14:0), EC 2.7.7.41
   CTP + H+ + 1,2-ditetradecanoyl-sn-glycerol 3-phosphate => CDP-1,2-ditetradecanoylglycerol + Diphosphate  (cytosol)
   Genes: IHANNKHC_01015 or IHANNKHC_04357

145. Phosphatidate phosphatase (n-C14:0)
   H2O + 1,2-ditetradecanoyl-sn-glycerol 3-phosphate => 1,2-Diacyl-sn-glycerol (ditetradecanoyl, n-C14:0) + Phosphate  (cytosol)
   Genes: IHANNKHC_03466

146. Diacylglycerol kinase (n-C14:0)
   1,2-Diacyl-sn-glycerol (ditetradecanoyl, n-C14:0) + ATP => ADP + H+ + 1,2-ditetradecanoyl-sn-glycerol 3-phosphate  (cytosol)
   Genes: IHANNKHC_04331

147. CDP-Diacylglycerol pyrophostatase (n-C16:0), EC 3.6.1.26
   CDP-1,2-dihexadecanoylglycerol + H2O => CMP + 2 H+ + 1,2-dihexadecanoyl-sn-glycerol 3-phosphate  (cytosol)
   Genes: IHANNKHC_02433

148. CDP-diacylglycerol synthetase (n-C16:0), EC 2.7.7.41
   CTP + H+ + 1,2-dihexadecanoyl-sn-glycerol 3-phosphate => CDP-1,2-dihexadecanoylglycerol + Diphosphate  (cytosol)
   Genes: IHANNKHC_01015 or IHANNKHC_04357

149. Phosphatidate phosphatase (n-C16:0), EC 3.1.3.4
   H2O + 1,2-dihexadecanoyl-sn-glycerol 3-phosphate => 1,2-Diacyl-sn-glycerol (dihexadecanoyl, n-C16:0) + Phosphate  (cytosol)
   Genes: IHANNKHC_03466

150. Diacylglycerol kinase (n-C16:0), EC 2.7.1.107
   1,2-Diacyl-sn-glycerol (dihexadecanoyl, n-C16:0) + ATP => ADP + H+ + 1,2-dihexadecanoyl-sn-glycerol 3-phosphate  (cytosol)
   Genes: IHANNKHC_00235 or IHANNKHC_04331

151. CDP-Diacylglycerol pyrophostatase (n-C18:0), EC 3.6.1.26
   CDP-1,2-dioctadecanoylglycerol + H2O => CMP + 2 H+ + 1,2-dioctadecanoyl-sn-glycerol 3-phosphate  (cytosol)
   Genes: IHANNKHC_02433

152. CDP-diacylglycerol synthetase (n-C18:0), EC 2.7.7.41
   CTP + H+ + 1,2-dioctadecanoyl-sn-glycerol 3-phosphate => CDP-1,2-dioctadecanoylglycerol + Diphosphate  (cytosol)
   Genes: IHANNKHC_01015 or IHANNKHC_04357

153. Phosphatidate phosphatase (n-C18:0)
   H2O + 1,2-dioctadecanoyl-sn-glycerol 3-phosphate => 1,2-Diacyl-sn-glycerol (dioctadecanoyl, n-C18:0) + Phosphate  (cytosol)
   Genes: IHANNKHC_03466

154. Diacylglycerol kinase (n-C18:0)
   1,2-Diacyl-sn-glycerol (dioctadecanoyl, n-C18:0) + ATP => ADP + H+ + 1,2-dioctadecanoyl-sn-glycerol 3-phosphate  (cytosol)
   Genes: IHANNKHC_04331

155. CDP-Diacylglycerol pyrophostatase (n-C18:1), EC 3.6.1.26
   CDP-1,2-dioctadec-11-enoylglycerol + H2O => CMP + 2 H+ + 1,2-dioctadec-11-enoyl-sn-glycerol 3-phosphate  (cytosol)
   Genes: IHANNKHC_02433

156. CDP-diacylglycerol synthetase (n-C18:1), EC 2.7.7.41
   CTP + H+ + 1,2-dioctadec-11-enoyl-sn-glycerol 3-phosphate => CDP-1,2-dioctadec-11-enoylglycerol + Diphosphate  (cytosol)
   Genes: IHANNKHC_01015 or IHANNKHC_04357

157. Phosphatidate phosphatase (n-C18:1)
   H2O + 1,2-dioctadec-11-enoyl-sn-glycerol 3-phosphate => 1,2-Diacyl-sn-glycerol (dioctadec-11-enoyl, n-C18:1) + Phosphate  (cytosol)
   Genes: IHANNKHC_03466

158. Diacylglycerol kinase (n-C18:1)
   1,2-Diacyl-sn-glycerol (dioctadec-11-enoyl, n-C18:1) + ATP => ADP + H+ + 1,2-dioctadec-11-enoyl-sn-glycerol 3-phosphate  (cytosol)
   Genes: IHANNKHC_04331